Reactions with no subsystem in Mycobacterium sp. EPa45 (part 3 of 3)
Subsystem of KBase model GCF_001021385.1, a genome-scale metabolic model of Mycobacterium sp. EPa45. It holds 258 reactions and 345 genes.

- NADPH + H+ + 8-methyl-trans-non-2-enoyl-ACP => NADP + 8-methyl-nonanoyl-ACP in the cytosol. 8-methyl-trans-non-2-enoyl-ACP:NADP+ oxidoreductase (A-specific) (EC 1.3.1.0), encoded by AB431_RS13245 and AB431_RS20730 and AB431_RS15150.
- Malonyl-acyl-carrierprotein- + 8-methyl-nonanoyl-ACP => CO2 + ACP + 10-methyl-3-oxo-undecanoyl-ACP in the cytosol. 8-methyl-nonanoyl-ACP:malonyl-[acyl-carrier-protein] C-acyltransferase (decarboxylating) (EC 2.3.1.0), encoded by AB431_RS05830 and AB431_RS19255 and AB431_RS04975 and AB431_RS19260 and AB431_RS12190 and AB431_RS08570.
- NADPH + H+ + 10-methyl-3-oxo-undecanoyl-ACP <=> NADP + 10-methyl-3-hydroxy-undecanoyl-ACP in the cytosol. 10-methyl-3-oxo-undecanoyl-ACP:NADP+ oxidoreductase (EC 1.1.1.0), encoded by AB431_RS24480 and AB431_RS19460 and AB431_RS28695 and AB431_RS06430 and AB431_RS25785 and AB431_RS05600 and AB431_RS00495 and AB431_RS11160 and AB431_RS20960 and AB431_RS05500 and AB431_RS25035 and AB431_RS09545 and AB431_RS25810 and AB431_RS14165 and AB431_RS20905 and AB431_RS24940 and AB431_RS25840 and AB431_RS25150 and AB431_RS14455 and AB431_RS24485 and AB431_RS16485 and AB431_RS27850 and AB431_RS08845 and AB431_RS21315 and AB431_RS18545 and AB431_RS21655 and AB431_RS01985 and AB431_RS00485 and AB431_RS20935 and AB431_RS17360 and AB431_RS13615 and AB431_RS25115 and AB431_RS20920 and AB431_RS20890 and AB431_RS16660 and AB431_RS24505 and AB431_RS14405 and AB431_RS25635 and AB431_RS00770 and AB431_RS25950 and AB431_RS06015 and AB431_RS28770.
- NADPH + H+ + 6-methyl-trans-hept-2-enoyl-ACP => NADP + 6-methyl-heptanoyl-ACP in the cytosol. 6-methyl-trans-hept-2-enoyl-ACP:NADP+ oxidoreductase (A-specific) (EC 1.3.1.0), encoded by AB431_RS13245 and AB431_RS20730 and AB431_RS15150.
- Malonyl-acyl-carrierprotein- + 6-methyl-heptanoyl-ACP => CO2 + ACP + 8-methyl-3-oxo-nonanoyl-ACP in the cytosol. 6-methyl-heptanoyl-ACP:malonyl-[acyl-carrier-protein] C-acyltransferase (decarboxylating) (EC 2.3.1.0), encoded by AB431_RS05830 and AB431_RS19255 and AB431_RS04975 and AB431_RS19260 and AB431_RS12190 and AB431_RS08570.
- NADPH + H+ + 8-methyl-3-oxo-nonanoyl-ACP <=> NADP + 8-methyl-3-hydroxy-nonanoyl-ACP in the cytosol. 8-methyl-3-oxo-nonanoyl-ACP:NADP+ oxidoreductase (EC 1.1.1.0), encoded by AB431_RS24480 and AB431_RS06430 and AB431_RS28695 and AB431_RS11160 and AB431_RS25785 and AB431_RS05600 and AB431_RS00495 and AB431_RS19460 and AB431_RS20960 and AB431_RS05500 and AB431_RS25035 and AB431_RS09545 and AB431_RS25810 and AB431_RS14165 and AB431_RS20905 and AB431_RS25150 and AB431_RS14455 and AB431_RS25840 and AB431_RS24940 and AB431_RS24485 and AB431_RS27850 and AB431_RS16485 and AB431_RS08845 and AB431_RS21315 and AB431_RS18545 and AB431_RS01985 and AB431_RS21655 and AB431_RS00485 and AB431_RS20935 and AB431_RS17360 and AB431_RS13615 and AB431_RS25115 and AB431_RS20920 and AB431_RS20890 and AB431_RS16660 and AB431_RS24505 and AB431_RS14405 and AB431_RS00770 and AB431_RS25635 and AB431_RS25950 and AB431_RS06015 and AB431_RS28770.
- 24 UDP-N-acetylglucosamine + Anteisopentadecanoyllipoteichoic acid (n=24), linked, unsubstituted <=> 24 UDP + Anteisopentadecanoyllipoteichoic acid (n=24), linked, N-acetyl-D-glucosamine in the cytosol. anteisopentadecanoyl-lipoteichoic acid synthesis (n=24), linked, N-acetylglucosamine substituted (EC 2.7.8.-), encoded by AB431_RS22235.
- ATP + H2CO3 + AIR => ADP + Phosphate + H+ + 5'-Phosphoribosyl-4-carboxy-5-aminoimidazole in the cytosol. NCAIR synthetase and NCAIR mutase, encoded by AB431_RS07810 and AB431_RS07805.
- O2 + FMNH2 + hexanesulfonate => H2O + FMN + H+ + Sulfite + hexanal in the cytosol. FMN-dependent monooxygenase (hexanesulfonate), encoded by AB431_RS14840 and AB431_RS19615.
- 3 H2O + H2S + 3 Oxidizedferredoxin <=> 6 H+ + Sulfite + 3 Reducedferredoxin in the cytosol. sulphite reductase (EC 1.8.7.1), encoded by AB431_RS19940.
- NADH + H+ + 14-methyl-trans-pentadec-2-enoyl-ACP => NAD + 14-methyl-pentadecanoyl-ACP in the cytosol. 14-methyl-trans-pentadec-2-enoyl-ACP:NAD+ oxidoreductase (A-specific) (EC 1.3.1.0), encoded by AB431_RS14200 and AB431_RS13620.
- H2O + AIR <=> 0.5 O2 + Phosphate + H+ + Glycolaldehyde + Toxopyrimidine in the cytosol. 4-amino-5-hydroxymethyl-2-methylpyrimidine synthetase, encoded by AB431_RS03270.
- Acetyl-CoA + Carboxybiotin-carboxyl-carrier protein => Malonyl-CoA + Holo-[carboxylase] in the cytosol. Acetyl-CoA:carbon-dioxide ligase (ADP-forming) (EC 6.4.1.2), encoded by AB431_RS24410.
- NADH + H+ + 10-methyl-trans-undec-2-enoyl-ACP => NAD + 10-methyl-undecanoyl-ACP in the cytosol. 10-methyl-trans-undec-2-enoyl-ACP:NAD+ oxidoreductase (A-specific) (EC 1.3.1.0), encoded by AB431_RS14200 and AB431_RS13620.
- NADH + H+ + 6-methyl-trans-hept-2-enoyl-ACP => NAD + 6-methyl-heptanoyl-ACP in the cytosol. 6-methyl-trans-hept-2-enoyl-ACP:NAD+ oxidoreductase (A-specific) (EC 1.3.1.0), encoded by AB431_RS14200 and AB431_RS13620.
- H+ + dATP + GMP <=> GDP + dADP in the cytosol. guanylate kinase (GMP:dATP), encoded by AB431_RS13225.
- => RNA transcription in the cytosol. RNA transcription, encoded by AB431_RS10745 and AB431_RS05395 and AB431_RS10620 and AB431_RS23415 and AB431_RS29215 and AB431_RS11330 and AB431_RS05390 and AB431_RS29290 and AB431_RS11905.
- O2 + 4 H+ + 4 Cytochrome c2+ <=> 2 H2O + 4 Cytochrome c3+ in the cytosol. Ferrocytochrome-c:oxygen oxidoreductase (EC 1.7.2.1, 1.9.3.1), encoded by AB431_RS18815 or (AB431_RS09365 and AB431_RS10065) or (AB431_RS15345 and AB431_RS19725 and AB431_RS18780 and AB431_RS00590).
- H2O + NAD + Aminoacetaldehyde => NADH + Glycine + 2 H+ in the cytosol. aldehyde dehydrogenase (aminoacetaldehyde, NAD), encoded by AB431_RS09525 and AB431_RS09530 and AB431_RS08050 and AB431_RS21650 and AB431_RS14095 and AB431_RS08855 and AB431_RS03615 and AB431_RS17305 and AB431_RS08160 and AB431_RS24945 and AB431_RS19145 and AB431_RS25820 and AB431_RS24750 and AB431_RS21910 and AB431_RS02245 and AB431_RS23720 and AB431_RS00640 and AB431_RS01895 and AB431_RS01340 and AB431_RS25955 and AB431_RS00720 and AB431_RS16840 and AB431_RS15525.
- H2O + Ala-Leu => L-Alanine + L-Leucine in the cytosol. aminopeptidase (EC 3.4.13.18), encoded by (AB431_RS05805 and AB431_RS18145 and AB431_RS11030) or AB431_RS18885 or AB431_RS13145 or AB431_RS20630.
- 24 UDP-glucose + Myristoyllipoteichoic acid (n=24), linked, unsubstituted <=> 24 UDP + Myristoyllipoteichoic acid (n=24), linked, glucose substituted in the cytosol. myristoyl-lipoteichoic acid synthesis (n=24), linked, glucose substituted (EC 2.4.1.52), encoded by AB431_RS18755.
- ATP + CoA + fa12 => PPi + AMP + fa12coa in the cytosol. FACOAL170(anteiso) (EC 6.2.1.3), encoded by AB431_RS23185 and AB431_RS14240 and AB431_RS24720 and AB431_RS26245 and AB431_RS08580 and AB431_RS12665 and AB431_RS21340 and AB431_RS02155 and AB431_RS17385 and AB431_RS08105 and AB431_RS22260 and AB431_RS01425 and AB431_RS04225 and AB431_RS22335 and AB431_RS04235 and AB431_RS01945 and AB431_RS17375 and AB431_RS25085 and AB431_RS00660 and AB431_RS21355 and AB431_RS15135 and AB431_RS02030 and AB431_RS26220 and AB431_RS25765 and AB431_RS18740 and AB431_RS12265 and AB431_RS22355 and AB431_RS14220 and AB431_RS23630 and AB431_RS21475 and AB431_RS07375 and AB431_RS09575 and AB431_RS26500 and AB431_RS25090 and AB431_RS01840 and AB431_RS00500 and AB431_RS01755 and AB431_RS25080 and AB431_RS25795 and AB431_RS09445 and AB431_RS23150 and AB431_RS14420 and AB431_RS16095 and AB431_RS14540 and AB431_RS02395 and AB431_RS04880 and AB431_RS11595 and AB431_RS25015 and AB431_RS14380.
- => Protein biosynthesis in the cytosol. Protein biosynthesis, encoded by AB431_RS12755 and AB431_RS17895 and AB431_RS11445 and AB431_RS10870 and AB431_RS23660 and AB431_RS12510 and AB431_RS05670 and AB431_RS05660 and AB431_RS05475 and AB431_RS05740 and AB431_RS23980 and AB431_RS05710 and AB431_RS05645 and AB431_RS23430 and AB431_RS29060 and AB431_RS17965 and AB431_RS17970 and AB431_RS10770 and AB431_RS05650 and AB431_RS26835 and AB431_RS05715 and AB431_RS13055 and AB431_RS17890 and AB431_RS05470 and AB431_RS05675 and AB431_RS05665 and AB431_RS05360 and AB431_RS05125 and AB431_RS05720 and AB431_RS05755 and AB431_RS17800 and AB431_RS05655 and AB431_RS06780 and AB431_RS05745 and AB431_RS07305 and AB431_RS05355 and AB431_RS05735 and AB431_RS26730 and AB431_RS20275 and AB431_RS05640 and AB431_RS29055 and AB431_RS05630 and AB431_RS05680 and AB431_RS13715 and AB431_RS22775 and AB431_RS05750 and AB431_RS20250 and AB431_RS28160 and AB431_RS20115 and AB431_RS06785 and AB431_RS29160 and AB431_RS10290 and AB431_RS05730 and AB431_RS23420 and AB431_RS23410 and AB431_RS26625 and AB431_RS05725 and AB431_RS10540 and AB431_RS05635 and AB431_RS05165 and AB431_RS10260 and AB431_RS10265 and AB431_RS22255 and AB431_RS12890 and AB431_RS10435 and AB431_RS13285 and AB431_RS23425 and AB431_RS23435 and AB431_RS20245 and AB431_RS29070 and AB431_RS10730 and AB431_RS22300.
- NADPH + H+ + trans-Octodec-2-enoyl-ACP => NADP + Octodecanoyl-ACP in the cytosol. Octodecanoyl-ACP:NADP+ oxidoreductase (A-specific) (EC 1.3.1.0), encoded by AB431_RS13245 and AB431_RS20730 and AB431_RS15150.
- NADPH + H+ + 4-methyl-trans-pent-2-enoyl-ACP => NADP + 4-methyl-pentanoyl-ACP in the cytosol. 4-methyl-trans-pent-2-enoyl-ACP:NADP+ oxidoreductase (A-specific) (EC 1.3.1.0), encoded by AB431_RS13245 and AB431_RS20730 and AB431_RS15150.
- Malonyl-acyl-carrierprotein- + 4-methyl-pentanoyl-ACP => CO2 + ACP + 6-methyl-3-oxo-heptanoyl-ACP in the cytosol. 4-methyl-pentanoyl-ACP:malonyl-[acyl-carrier-protein] C-acyltransferase (decarboxylating) (EC 2.3.1.0), encoded by AB431_RS05830 and AB431_RS19255 and AB431_RS04975 and AB431_RS19260 and AB431_RS12190 and AB431_RS08570.
- NADPH + H+ + 6-methyl-3-oxo-heptanoyl-ACP <=> NADP + 6-methyl-3-hydroxy-heptanoyl-ACP in the cytosol. 6-methyl-3-oxo-heptanoyl-ACP:NADP+ oxidoreductase (EC 1.1.1.0), encoded by AB431_RS24480 and AB431_RS06430 and AB431_RS19460 and AB431_RS11160 and AB431_RS25785 and AB431_RS05600 and AB431_RS00495 and AB431_RS28695 and AB431_RS20960 and AB431_RS05500 and AB431_RS25035 and AB431_RS09545 and AB431_RS25810 and AB431_RS14165 and AB431_RS20905 and AB431_RS25150 and AB431_RS14455 and AB431_RS24940 and AB431_RS25840 and AB431_RS24485 and AB431_RS27850 and AB431_RS16485 and AB431_RS08845 and AB431_RS21315 and AB431_RS18545 and AB431_RS01985 and AB431_RS21655 and AB431_RS00485 and AB431_RS20935 and AB431_RS17360 and AB431_RS13615 and AB431_RS25115 and AB431_RS20920 and AB431_RS20890 and AB431_RS16660 and AB431_RS24505 and AB431_RS14405 and AB431_RS00770 and AB431_RS25635 and AB431_RS25950 and AB431_RS06015 and AB431_RS28770.
- NADPH + H+ + 12-methyl-trans-tridec-2-enoyl-ACP => NADP + 12-methyl-tridecanoyl-ACP in the cytosol. 12-methyl-trans-tridec-2-enoyl-ACP:NADP+ oxidoreductase (A-specific) (EC 1.3.1.0), encoded by AB431_RS13245 and AB431_RS20730 and AB431_RS15150.
- Malonyl-acyl-carrierprotein- + 12-methyl-tridecanoyl-ACP => CO2 + ACP + 14-methyl-3-oxo-pentadecanoyl-ACP in the cytosol. 12-methyl-tridecanoyl-ACP:malonyl-[acyl-carrier-protein] C-acyltransferase (decarboxylating) (EC 2.3.1.0), encoded by AB431_RS05830 and AB431_RS19255 and AB431_RS04975 and AB431_RS19260 and AB431_RS12190 and AB431_RS08570.
- NADPH + H+ + 14-methyl-3-oxo-pentadecanoyl-ACP <=> NADP + 14-methyl-3-hydroxy-pentadecanoyl-ACP in the cytosol. 14-methyl-3-oxo-pentadecanoyl-ACP:NADP+ oxidoreductase (EC 1.1.1.0), encoded by AB431_RS24480 and AB431_RS06430 and AB431_RS28695 and AB431_RS11160 and AB431_RS25785 and AB431_RS05600 and AB431_RS00495 and AB431_RS19460 and AB431_RS20960 and AB431_RS05500 and AB431_RS25035 and AB431_RS09545 and AB431_RS25810 and AB431_RS14165 and AB431_RS20905 and AB431_RS25150 and AB431_RS14455 and AB431_RS25840 and AB431_RS24940 and AB431_RS24485 and AB431_RS27850 and AB431_RS16485 and AB431_RS08845 and AB431_RS21315 and AB431_RS18545 and AB431_RS01985 and AB431_RS21655 and AB431_RS00485 and AB431_RS20935 and AB431_RS17360 and AB431_RS13615 and AB431_RS25115 and AB431_RS20920 and AB431_RS20890 and AB431_RS16660 and AB431_RS24505 and AB431_RS14405 and AB431_RS00770 and AB431_RS25635 and AB431_RS25950 and AB431_RS06015 and AB431_RS28770.
- O2 + FMNH2 + butanesulfonate => H2O + FMN + H+ + Sulfite + Butanal in the cytosol. FMNH2-dependent monooxygenase (butanesulfonate) (EC 1.14.14.5), encoded by AB431_RS14840 and AB431_RS19615.
- NADH + H+ + (2E)-Decenoyl-CoA => NAD + Decanoyl-CoA in the cytosol. acyl-CoA dehydrogenase (decanoyl-CoA), encoded by AB431_RS21780 and AB431_RS26510 and AB431_RS21765 and AB431_RS02400 and AB431_RS12845 and AB431_RS17315 and AB431_RS28450 and AB431_RS01770 and AB431_RS00615 and AB431_RS08905 and AB431_RS17940 and AB431_RS26215.
- 24 UDP-glucose + Anteisopentadecanoyllipoteichoic acid (n=24), linked, unsubstituted <=> 24 UDP + Anteisopentadecanoyllipoteichoic acid (n=24), linked, glucose substituted in the cytosol. anteisopentadecanoyl-lipoteichoic acid synthesis (n=24), linked, glucose substituted (EC 2.4.1.52), encoded by AB431_RS18755.
- ALCTT <=> 2-Oxo-3-hydroxyisovalerate in the cytosol. 2-Acetolactate methylmutase (EC 5.4.99.3), encoded by AB431_RS10400.
- hexadecanoyl-acp + Malonyl-acyl-carrierprotein- => CO2 + ACP + 3-Oxooctodecanoyl-ACP in the cytosol. 3-Oxooctodecanoyl-ACP:malonyl-[acyl-carrier-protein] C-acyltransferase (decarboxylating) (EC 2.3.1.0), encoded by AB431_RS05830 and AB431_RS19255 and AB431_RS04975 and AB431_RS19260 and AB431_RS12190 and AB431_RS08570.
- NADPH + H+ + 3-Oxooctodecanoyl-ACP <=> NADP + 3-Hydroxyoctodecanoyl-ACP in the cytosol. 3-Hydroxyoctodecanoyl-ACP:NADP+ oxidoreductase (EC 1.1.1.0), encoded by AB431_RS24480 and AB431_RS19460 and AB431_RS28695 and AB431_RS11160 and AB431_RS25785 and AB431_RS06430 and AB431_RS00495 and AB431_RS05600 and AB431_RS20960 and AB431_RS05500 and AB431_RS25035 and AB431_RS09545 and AB431_RS25810 and AB431_RS14165 and AB431_RS20905 and AB431_RS25840 and AB431_RS24940 and AB431_RS14455 and AB431_RS25150 and AB431_RS24485 and AB431_RS16485 and AB431_RS27850 and AB431_RS08845 and AB431_RS21315 and AB431_RS18545 and AB431_RS21655 and AB431_RS01985 and AB431_RS00485 and AB431_RS20935 and AB431_RS17360 and AB431_RS13615 and AB431_RS25115 and AB431_RS20920 and AB431_RS20890 and AB431_RS16660 and AB431_RS24505 and AB431_RS14405 and AB431_RS25635 and AB431_RS00770 and AB431_RS25950 and AB431_RS06015 and AB431_RS28770.
- 24 UDP-N-acetylglucosamine + Isopentadecanoyllipoteichoic acid (n=24), linked, unsubstituted <=> 24 UDP + Isopentadecanoyllipoteichoic acid (n=24), linked, N-acetyl-D-glucosamine in the cytosol. isopentadecanoyl-lipoteichoic acid synthesis (n=24), linked, N-acetylglucosamine substituted (EC 2.7.8.-), encoded by AB431_RS22235.
- H2O + 5-Hydroxyisourate => CO2 + H+ + (R)-Allantoin in the cytosol. rxn04132, no gene assigned.
- D-mannose-6-phosphate <=> D-fructose-6-phosphate in the cytosol. D-mannose-6-phosphate aldose-ketose-isomerase (EC 5.3.1.8), encoded by AB431_RS07890.
- D-glucose-6-phosphate <=> D-fructose-6-phosphate in the cytosol. D-glucose-6-phosphate aldose-ketose-isomerase (EC 5.3.1.9), encoded by AB431_RS24120.
- ATP + DKH <=> ADP + H+ + DKHP in the cytosol. ATP:5-dehydro-2-deoxy-D-gluconate 6-phosphotransferase, encoded by AB431_RS20395 and AB431_RS20405.
- ATP + CoA + fa1 => PPi + AMP + fa1coa in the cytosol. FACOAL140(ISO) (EC 6.2.1.3), encoded by AB431_RS23185 and AB431_RS14240 and AB431_RS24720 and AB431_RS26245 and AB431_RS08580 and AB431_RS12665 and AB431_RS21340 and AB431_RS02155 and AB431_RS17385 and AB431_RS08105 and AB431_RS22260 and AB431_RS01425 and AB431_RS04225 and AB431_RS22335 and AB431_RS04235 and AB431_RS01945 and AB431_RS17375 and AB431_RS25085 and AB431_RS02030 and AB431_RS21355 and AB431_RS15135 and AB431_RS00660 and AB431_RS26220 and AB431_RS25765 and AB431_RS18740 and AB431_RS12265 and AB431_RS22355 and AB431_RS14220 and AB431_RS23630 and AB431_RS21475 and AB431_RS09575 and AB431_RS00500 and AB431_RS07375 and AB431_RS01840 and AB431_RS25090 and AB431_RS26500 and AB431_RS01755 and AB431_RS25795 and AB431_RS25080 and AB431_RS09445 and AB431_RS14420 and AB431_RS04880 and AB431_RS23150 and AB431_RS02395 and AB431_RS14540 and AB431_RS16095 and AB431_RS11595 and AB431_RS25015 and AB431_RS14380.
- 24 UDP-glucose + Isotetradecanoyllipoteichoic acid (n=24), linked, unsubstituted <=> 24 UDP + Isotetradecanoyllipoteichoic acid (n=24), linked, glucose substituted in the cytosol. isotetradecanoyl-lipoteichoic acid synthesis (n=24), linked, glucose substituted (EC 2.4.1.52), encoded by AB431_RS18755.
- NADH + H+ + 4-methyl-trans-pent-2-enoyl-ACP => NAD + 4-methyl-pentanoyl-ACP in the cytosol. 4-methyl-trans-pent-2-enoyl-ACP:NAD+ oxidoreductase (A-specific) (EC 1.3.1.0), encoded by AB431_RS14200 and AB431_RS13620.
- NADH + H+ + 12-methyl-trans-tridec-2-enoyl-ACP => NAD + 12-methyl-tridecanoyl-ACP in the cytosol. 12-methyl-trans-tridec-2-enoyl-ACP:NAD+ oxidoreductase (A-specific) (EC 1.3.1.0), encoded by AB431_RS14200 and AB431_RS13620.
- H+ + Glycerol-3-phosphate + Palmitoyl-CoA => CoA + 1-hexadecanoyl-sn-glycerol 3-phosphate in the cytosol. glycerol-3-phosphate: acyl-coa acyltransferase (16:0) (EC 2.3.1.15), encoded by AB431_RS20700.
- Palmitoyl-CoA + 1-hexadecanoyl-sn-glycerol 3-phosphate => CoA + 1,2-dihexadecanoyl-sn-glycerol 3-phosphate in the cytosol. palmitoyl-1-acylglycerol-3-phosphate O-acyltransferase (EC 2.3.1.51), encoded by AB431_RS20705 and AB431_RS28135 and AB431_RS18715 and AB431_RS16435 and AB431_RS28140 and AB431_RS10170.
- 4a-Hydroxytetrahydrobiopterin <=> H2O + Dihydrobiopterin in the cytosol. 4a-hydroxytetrahydrobiopterin hydro-lyase (EC 4.2.1.96), encoded by AB431_RS06740.
- ATP + CoA + fa11 => PPi + AMP + fa11coa in the cytosol. FACOAL170(ISO) (EC 6.2.1.3), encoded by AB431_RS23185 and AB431_RS14240 and AB431_RS24720 and AB431_RS26245 and AB431_RS08580 and AB431_RS12665 and AB431_RS21340 and AB431_RS02155 and AB431_RS17385 and AB431_RS08105 and AB431_RS22260 and AB431_RS01425 and AB431_RS04225 and AB431_RS22335 and AB431_RS04235 and AB431_RS01945 and AB431_RS17375 and AB431_RS25085 and AB431_RS15135 and AB431_RS21355 and AB431_RS00660 and AB431_RS02030 and AB431_RS26220 and AB431_RS25765 and AB431_RS18740 and AB431_RS12265 and AB431_RS22355 and AB431_RS14220 and AB431_RS23630 and AB431_RS21475 and AB431_RS09575 and AB431_RS07375 and AB431_RS26500 and AB431_RS00500 and AB431_RS01840 and AB431_RS25090 and AB431_RS01755 and AB431_RS25080 and AB431_RS25795 and AB431_RS09445 and AB431_RS23150 and AB431_RS04880 and AB431_RS14540 and AB431_RS02395 and AB431_RS16095 and AB431_RS14420 and AB431_RS11595 and AB431_RS25015 and AB431_RS14380.
- 24 UDP-glucose + Isohexadecanoyllipoteichoic acid (n=24), linked, unsubstituted <=> 24 UDP + Isohexadecanoyllipoteichoic acid (n=24), linked, glucose substituted in the cytosol. isohexadecanoyl-lipoteichoic acid synthesis (n=24), linked, glucose substituted (EC 2.4.1.52), encoded by AB431_RS18755.
- ATP + CoA + fa3 => PPi + AMP + fa3coa in the cytosol. FACOAL150(ISO) (EC 6.2.1.3), encoded by AB431_RS23185 and AB431_RS14240 and AB431_RS24720 and AB431_RS26245 and AB431_RS08580 and AB431_RS12665 and AB431_RS21340 and AB431_RS02155 and AB431_RS17385 and AB431_RS08105 and AB431_RS22260 and AB431_RS01425 and AB431_RS04225 and AB431_RS22335 and AB431_RS04235 and AB431_RS01945 and AB431_RS17375 and AB431_RS25085 and AB431_RS02030 and AB431_RS00660 and AB431_RS15135 and AB431_RS21355 and AB431_RS26220 and AB431_RS25765 and AB431_RS18740 and AB431_RS12265 and AB431_RS22355 and AB431_RS14220 and AB431_RS23630 and AB431_RS21475 and AB431_RS07375 and AB431_RS00500 and AB431_RS26500 and AB431_RS25090 and AB431_RS01840 and AB431_RS09575 and AB431_RS01755 and AB431_RS25795 and AB431_RS25080 and AB431_RS09445 and AB431_RS14420 and AB431_RS04880 and AB431_RS16095 and AB431_RS14540 and AB431_RS23150 and AB431_RS02395 and AB431_RS11595 and AB431_RS25015 and AB431_RS14380.
- NAD + Dihydrolipoamide <=> NADH + H+ + Lipoamide in the cytosol. Dihydrolipoamide:NAD+ oxidoreductase (EC 1.8.1.4), encoded by AB431_RS07475 and AB431_RS03635.
- 24 UDP-N-acetylglucosamine + Isohexadecanoyllipoteichoic acid (n=24), linked, unsubstituted <=> 24 UDP + Isohexadecanoyllipoteichoic acid (n=24), linked, N-acetyl-D-glucosamine in the cytosol. isohexadecanoyl-lipoteichoic acid synthesis (n=24), linked, N-acetylglucosamine substituted (EC 2.7.8.-), encoded by AB431_RS22235.
- NADH + H+ + 8-methyl-trans-non-2-enoyl-ACP => NAD + 8-methyl-nonanoyl-ACP in the cytosol. 8-methyl-trans-non-2-enoyl-ACP:NAD+ oxidoreductase (A-specific) (EC 1.3.1.0), encoded by AB431_RS14200 and AB431_RS13620.
- Phosphate + Glycogen <=> Glucose-1-phosphate + glycogen(n-1) in the cytosol. 1,4-alpha-glucan-branching enzyme, encoded by AB431_RS16160 and AB431_RS22090.
- NADH + H+ + (2E)-Dodecenoyl-CoA => NAD + Lauroyl-CoA in the cytosol. acyl-CoA dehydrogenase (dodecanoyl-CoA), encoded by AB431_RS21780 and AB431_RS26510 and AB431_RS21765 and AB431_RS02400 and AB431_RS12845 and AB431_RS17315 and AB431_RS28450 and AB431_RS01770 and AB431_RS00615 and AB431_RS08905 and AB431_RS17940 and AB431_RS26215.
- H2O + 5-Hydroxyisourate => CO2 + H+ + Allantoin in the cytosol. rxn04133, no gene assigned.
- H2O + Allantoin <=> Allantoate in the cytosol. Allantoin amidohydrolase (EC 3.5.2.5), encoded by AB431_RS17185.
- H2O + NG,NG-Dimethyl-L-arginine => Citrulline + (CH3)2NH in the cytosol. Nomega,Nomega'-dimethyl-L-arginine dimethylamidohydrolase (EC 3.5.3.18), encoded by AB431_RS05510.
- H2O + Acetamide => NH3 + Acetate in the cytosol. Acetamide amidohydrolase (EC 3.5.1.4), encoded by AB431_RS03725.
- 24 UDP-N-acetylglucosamine + Myristoyllipoteichoic acid (n=24), linked, unsubstituted <=> 24 UDP + Myristoyllipoteichoic acid (n=24), linked, N-acetyl-D-glucosamine in the cytosol. myristoyl-lipoteichoic acid synthesis (n=24), linked, N-acetylglucosamine substituted (EC 2.7.8.-), encoded by AB431_RS22235.
- NADH + H+ + trans-Octodec-2-enoyl-ACP => NAD + Octodecanoyl-ACP in the cytosol. trans-Octodec-2-enoyl-ACP:NAD+ oxidoreductase (A-specific) (EC 1.3.1.0), encoded by AB431_RS14200 and AB431_RS13620.
- O2 + 2 Isobutyryl-CoA => 2 H2O + 2 Methacrylyl-CoA in the cytosol. 2-Methylpropanoyl-CoA:oxygen 2,3-oxidoreductase (EC 1.3.99.2), encoded by AB431_RS14280 and AB431_RS09735 and AB431_RS01860 and AB431_RS21540 and AB431_RS27845 and AB431_RS14510 and AB431_RS25645 and AB431_RS00735 and AB431_RS25715 and AB431_RS07815 and AB431_RS00675 and AB431_RS11805 and AB431_RS15140 and AB431_RS01790 and AB431_RS15010 and AB431_RS26515 and AB431_RS01795 and AB431_RS25805 and AB431_RS25005 and AB431_RS14370 and AB431_RS14375 and AB431_RS00670 and AB431_RS25120 and AB431_RS26505 and AB431_RS01385 and AB431_RS02165 and AB431_RS14360 and AB431_RS01030 and AB431_RS27775 and AB431_RS21820 and AB431_RS25105 and AB431_RS14505 and AB431_RS15410 and AB431_RS02160.
- 24 UDP-N-acetylglucosamine + Isotetradecanoyllipoteichoic acid (n=24), linked, unsubstituted <=> 24 UDP + Isotetradecanoyllipoteichoic acid (n=24), linked, N-acetyl-D-glucosamine in the cytosol. isotetradecanoyl-lipoteichoic acid synthesis (n=24), linked, N-acetylglucosamine substituted (EC 2.7.8.-), encoded by AB431_RS22235.
- 45 CDPglycerol + N-Acetyl-beta-D-mannosaminyl-1,4-N-acetyl-D- glucosaminyldiphosphoundecaprenol => 45 CMP + 45 H+ + Prenol-45n teichoic acid in the cytosol. CDP-glycerol:poly(glycerophosphate) glycerophosphotransferase (EC 2.7.8.12), no gene assigned.
- 45 UDP-glucose + Prenol-45n teichoic acid <=> 45 UDP + Prenol-45n teichoic acid-glucose substituted in the cytosol. Poly(glycerol-phosphate) alpha-glucosyltransferase (EC 2.4.1.52), encoded by AB431_RS18755.
- 45 ATP + 45 D-Alanine + Prenol-45n teichoic acid => 45 PPi + 45 AMP + 90 H+ + Prenol-45n teichoic acid-alanine substituted in the cytosol. D-alanine-poly(phosphoribitol) ligase (EC 6.1.1.13), no gene assigned.
- O2 + 2-Octaprenyl-6-methoxyphenol => H2O + 2-Octaprenyl-6-methoxy-1,4-benzoquinone in the cytosol. 2-octaprenyl-6-methoxyphenol hydroxylase, no gene assigned.
- UDP-glucose + 1,2-Diacyl-sn-glycerol dioctadecanoyl => UDP + Monoglucosyl-1,2 distearoylglycerol in the cytosol. stearoyl-UDP-glucosyltransferase (monoglucosyl), no gene assigned.
- UDP-glucose + Monoglucosyl-1,2 distearoylglycerol => UDP + Diglucosyl-1,2 distearoylglycerol in the cytosol. stearoyl-UDP-glucosyltransferase (diglucosyl), no gene assigned.
- 24 CDPglycerol + Diglucosyl-1,2 distearoylglycerol => 24 CMP + 24 H+ + Stearoyllipoteichoic acid (n=24), linked, unsubstituted in the cytosol. stearoyl-lipoteichoic acid synthesis (n=24), linked, unsubstituted (EC 2.7.8.12), no gene assigned.
- 24 UDP-N-acetylglucosamine + Stearoyllipoteichoic acid (n=24), linked, unsubstituted <=> 24 UDP + Stearoyllipoteichoic acid (n=24), linked, N-acetyl-D-glucosamine in the cytosol. stearoyl-lipoteichoic acid synthesis (n=24), linked, N-acetylglucosamine substituted (EC 2.7.8.-), encoded by AB431_RS22235.
- 24 UDP-glucose + Stearoyllipoteichoic acid (n=24), linked, unsubstituted <=> 24 UDP + Stearoyllipoteichoic acid (n=24), linked, glucose substituted in the cytosol. stearoyl-lipoteichoic acid synthesis (n=24), linked, glucose substituted (EC 2.4.1.52), encoded by AB431_RS18755.
- 24 ATP + 24 D-Alanine + Stearoyllipoteichoic acid (n=24), linked, unsubstituted => 24 PPi + 24 AMP + 48 H+ + Stearoyllipoteichoic acid (n=24), linked, D-alanine substituted in the cytosol. stearoyl-lipoteichoic acid synthesis (n=24), unlinked, D-alanine substituted, no gene assigned.
- H2O + 30 UDP-glucose + 30 UDP-N-acetyl-D-galactosamine => 30 UDP + 30 H+ + 30 UMP + tcam in the cytosol. TECA4S, no gene assigned.
- H2O + trdox + Peptide-L-methionine <=> trdrd + Peptide-L-methionine (R)-S-oxide in the cytosol. peptide-methionine:thioredoxin-disulfide S-oxidoreductase (EC 1.8.4.12), encoded by AB431_RS01215 and AB431_RS12040.
- H2O2 + trdrd => 2 H2O + trdox in the cytosol. hydrogen peroxide reductase (thioredoxin) (EC 1.11.1.-), encoded by AB431_RS25270 and AB431_RS13555 and AB431_RS29250.
- TPP + ALCTT <=> Pyruvate + 2-Hydroxyethyl-ThPP in the cytosol. 2-Acetolactate pyruvate-lyase (carboxylating) (EC 2.2.1.6), encoded by AB431_RS10395 and AB431_RS10390.
- 2-Oxobutyrate + 2-Hydroxyethyl-ThPP <=> TPP + 2-Aceto-2-hydroxybutanoate in the cytosol. (S)-2-Aceto-2-hydroxybutanoate pyruvate-lyase (carboxylating) (EC 2.2.1.6), encoded by AB431_RS10395 and AB431_RS10390.
- S-Adenosyl-L-methionine + Putrescine => CO2 + 5-Methylthioadenosine + Spermidine in the cytosol. Spermidine synthase, no gene assigned.
- H+ + 5-Methylthioadenosine + L-Homoserine => H2O + S-Adenosyl-L-methionine in the cytosol. S-Adenosyl-L-methionine hydrolase (EC 3.3.1.2), no gene assigned.